photosynthetic 3-hydroxybutanoate biosynthesis (engineered) in Streptococcus sp. M143
Subsystem of Generated by homology with MetaCyc database (JunGeng/Microbiota-D3), a genome-scale metabolic model of Streptococcus sp. M143. It holds 3 reactions and 3 genes.

1. enolase;phosphoglycerate enolase;phosphopyruvate hydratase (2PGADEHYDRAT-RXN), EC 4.2.1.11
   2-phospho-D-glycerate ⇌ phosphoenolpyruvate + H2O  (system)
   Genes: WP_000022821.1

2. pyruvate kinase (PEPDEPHOS-RXN), EC 2.7.1.40
   ADP + phosphoenolpyruvate + H+ → ATP + pyruvate  (system)
   Genes: WP_001042830.1

3. pyruvate dehydrogenase (PYRUVDEH-RXN)
   CoA + NAD+ + pyruvate → acetyl-CoA + CO2 + NADH  (system)
   Genes: WP_000752730.1

Genes: WP_000022821.1, WP_000752730.1, WP_001042830.1